YK0001 (franciscozorrilla/melanie_screen_GEMs): Glycine and Serine Metabolism
Organism: an organism or community that the file does not name
9 reactions and 9 genes.
The model file names no subsystems; reactions are grouped by the subsystem or pathway that their identifiers have in BiGG, VMH, KEGG or MetaCyc, so a group may be only a fragment of its pathway.

1. D-serine dehydrogenase
   NADP+ + D-Serine ⇌ 2-Aminomalonate semialdehyde + H+ + NADPH  (cytosol)
   Genes: NZ_CP059048_1_1413 or NZ_CP059048_1_1474

2. L-serine dehydrogenase, EC 1.1.1.276
   NADP+ + L-Serine ⇌ 2-Aminomalonate semialdehyde + H+ + NADPH  (cytosol)
   Genes: NZ_CP059048_1_1413 or NZ_CP059048_1_1474

3. Phosphoglycerate dehydrogenase, EC 1.1.1.95
   3-Phospho-D-glycerate + NAD+ → 3-Phosphohydroxypyruvate + H+ + NADH  (cytosol)
   Genes: NZ_CP059048_1_482

4. Phosphoserine transaminase, EC 2.6.1.52
   3-Phosphohydroxypyruvate + L-Glutamate → 2-Oxoglutarate + O-Phospho-L-serine  (cytosol)
   Genes: NZ_CP059048_1_481

5. Phosphoserine phosphatase (L-serine), EC 3.1.3.3
   H2O + O-Phospho-L-serine → Phosphate + L-Serine  (cytosol)
   Genes: NZ_CP059048_1_483 or NZ_CP059048_1_898

6. Glycine hydroxymethyltransferase, reversible, EC 2.1.2.1
   L-Serine + 5,6,7,8-Tetrahydrofolate ⇌ Glycine + H2O + 5,10-Methylenetetrahydrofolate  (cytosol)
   Genes: NZ_CP059048_1_479

7. Glycine C-acetyltransferase, EC 2.3.1.37
   Acetyl-CoA + Glycine ⇌ L-2-Amino-3-oxobutanoate + CoA  (cytosol)

8. L-serine deaminase, EC 4.3.1.19
   L-Serine → Ammonium + Pyruvate  (cytosol)
   Genes: NZ_CP059048_1_743 and NZ_CP059048_1_744

9. Phospho-L-serine phosphatase (periplasmic), EC 3.1.3.3
   H2O + O-Phospho-L-serine → Phosphate + L-Serine  (periplasm)

Genes: NZ_CP059048_1_1413, NZ_CP059048_1_1474, NZ_CP059048_1_479, NZ_CP059048_1_482, NZ_CP059048_1_481, NZ_CP059048_1_483, NZ_CP059048_1_898, NZ_CP059048_1_743, NZ_CP059048_1_744